Phenylalanine metabolism in an organism or community that the file does not name
Subsystem of SRR9219969.asm1 (Gibbons-Lab/2021_microbiome_course_data), a genome-scale metabolic model of an organism or community that the file does not name. It holds 3 reactions and 7 genes.
The model file names no subsystems; reactions are grouped by the subsystem or pathway that their identifiers have in BiGG, VMH, KEGG or MetaCyc, so a group may be only a fragment of its pathway.

1. Phenethylamine oxidase (PEAMNO), EC 1.4.3.21, 1.4.3.22, 1.4.3.4, 1.4.3.6
   H2O + O2 + Phenethylamine => Hydrogen peroxide + Ammonium + Phenylacetaldehyde  (cytosol)
   Genes: k141_56_19

2. Phenylacetyl-CoA oxygenase/reductase (PHACOAOR)
   Hydrogen + O2 + Phenylacetyl-CoA => 1,2-Dihydroxy-1,2-dihydrophenylacetyl-CoA  (cytosol)
   Genes: k141_9_2 and k141_9_3 and k141_9_4 and k141_9_5 and k141_9_6

3. D Amino acid dehydrogenase  phe D (PHET)
   FAD + H2O + D-phenylalanine + 2 H+ => FADH2 + Ammonium + Phenylpyruvate  (cytosol)
   Genes: k141_174_4

Genes: k141_56_19, k141_9_2, k141_9_3, k141_9_4, k141_9_5, k141_9_6, k141_174_4